Pathway: Metabolic pathways - Pezoporus occidentalis (night parrot) (part 2 of 7)
KEGG pathway pocc01100
Organism: Pezoporus occidentalis (night parrot) (Eukaryotes > Animals > Birds > Psittaciformes)
Derived from the reference map by orthology, which does not show that the pathway is active here.
Only part of this genome's gene assignments is listed here.

## Sphingosine biosynthesis (module M00099, complete in this genome)
2. 3-Dehydrosphinganine <=> Sphinganine. Sphinganine + NADP+ <=> 3-Dehydrosphinganine + NADPH + H+ (R02978, EC 1.1.1.102). Catalysed by 3-dehydrosphinganine reductase: KDSR (134163149).
3. Sphinganine <=> Dihydroceramide. Acyl-CoA + Sphinganine <=> CoA + Dihydroceramide (R06517, EC 2.3.1.297, 2.3.1.298, 2.3.1.299). Catalysed by sphingoid base N-stearoyltransferase: CERS1 (134167795); very-long-chain ceramide synthase / ultra-long-chain ceramide synthase: CERS3 (134176090).
4. Dihydroceramide <=> N-Acylsphingosine. Dihydroceramide + 2 Ferrocytochrome b5 + Oxygen + 2 H+ <=> N-Acylsphingosine + 2 Ferricytochrome b5 + 2 H2O (R06519, EC 1.14.19.17). Catalysed by sphingolipid 4-desaturase/C4-monooxygenase: DEGS1 (134157268), DEGS2 (134168366).
5. N-Acylsphingosine <=> Sphingosine. N-Acylsphingosine + H2O <=> Fatty acid + Sphingosine (R01494, EC 3.5.1.23). Catalysed by alkaline ceramidase: ACER1 (134166992); acid ceramidase: ASAH1 (134174794); neutral ceramidase: 134173653.

## Fatty acid biosynthesis, initiation (module M00082, complete in this genome)
1. Acetyl-CoA <=> Malonyl-CoA. ATP + Acetyl-CoA + HCO3- <=> ADP + Orthophosphate + Malonyl-CoA (R00742, EC 6.4.1.2). Catalysed by acetyl-CoA carboxylase / biotin carboxylase 2: ACACB (134161963); acetyl-CoA carboxylase / biotin carboxylase 1: ACACA (134162180).
2. Malonyl-CoA <=> Malonyl-[acyl-carrier protein]. Malonyl-CoA + Acyl-carrier protein <=> CoA + Malonyl-[acyl-carrier protein] (R01626, EC 2.3.1.85). Catalysed by fatty acid synthase, animal type: FASN.
3. From the substrate of step 1: Acetyl-CoA <=> Acetyl-[acyl-carrier protein]. Acetyl-CoA + Acyl-carrier protein <=> CoA + Acetyl-[acyl-carrier protein] (R01624, EC 2.3.1.85). Catalysed by fatty acid synthase, animal type: FASN.
4. Acetyl-[acyl-carrier protein] + Malonyl-[acyl-carrier protein] <=> Acetoacetyl-[acp]. Reaction R04355 (FASN, OXSM), as in step 1 of module M00083.

## beta-Oxidation, peroxisome, tri/dihydroxycholestanoyl-CoA => choloyl/chenodeoxycholoyl-CoA (module M00862, complete in this genome)
1. (25S)-3alpha,7alpha,12alpha-Trihydroxy-5beta-cholestan-26-oyl-CoA <=> (24E)-3alpha,7alpha,12alpha-Trihydroxy-5beta-cholest-24-enoyl-CoA. (25S)-3alpha,7alpha,12alpha-Trihydroxy-5beta-cholestan-26-oyl-CoA + Acceptor <=> (24E)-3alpha,7alpha,12alpha-Trihydroxy-5beta-cholest-24-enoyl-CoA + Reduced acceptor (R08735, EC 1.17.99.3). Catalysed by 3alpha,7alpha,12alpha-trihydroxy-5beta-cholestanoyl-CoA 24-hydroxylase: ACOX2 (134169547).
2. (24E)-3alpha,7alpha,12alpha-Trihydroxy-5beta-cholest-24-enoyl-CoA <=> (24R,25R)-3alpha,7alpha,12alpha,24-Tetrahydroxy-5beta-cholestanoyl-CoA. Reaction R04813.
3. (24R,25R)-3alpha,7alpha,12alpha,24-Tetrahydroxy-5beta-cholestanoyl-CoA <=> 3alpha,7alpha,12alpha-Trihydroxy-5beta-24-oxocholestanoyl-CoA. Reaction R04812.
4. 3alpha,7alpha,12alpha-Trihydroxy-5beta-24-oxocholestanoyl-CoA <=> Choloyl-CoA. Propanoyl-CoA + Choloyl-CoA <=> CoA + 3alpha,7alpha,12alpha-Trihydroxy-5beta-24-oxocholestanoyl-CoA (R03719, EC 2.3.1.176). Catalysed by sterol carrier protein 2: SCP2 (134165955).
5. New starting compound: (25S)-3alpha,7alpha-Dihydroxy-5beta-cholestanoyl-CoA <=> (24E)-3alpha,7alpha-Dihydroxy-5beta-cholest-24-enoyl-CoA. (25S)-3alpha,7alpha-Dihydroxy-5beta-cholestanoyl-CoA + Acceptor <=> (24E)-3alpha,7alpha-Dihydroxy-5beta-cholest-24-enoyl-CoA + Reduced acceptor (R08740, EC 1.17.99.3). Catalysed by 3alpha,7alpha,12alpha-trihydroxy-5beta-cholestanoyl-CoA 24-hydroxylase: ACOX2.
6. (24E)-3alpha,7alpha-Dihydroxy-5beta-cholest-24-enoyl-CoA <=> (24R,25R)-3alpha,7alpha,24-Trihydroxy-5beta-cholestanoyl-CoA. Reaction R04809.
7. (24R,25R)-3alpha,7alpha,24-Trihydroxy-5beta-cholestanoyl-CoA <=> 3alpha,7alpha-Dihydroxy-5beta-24-oxocholestanoyl-CoA. Reaction R04810.
8. 3alpha,7alpha-Dihydroxy-5beta-24-oxocholestanoyl-CoA <=> Chenodeoxycholoyl-CoA. Propanoyl-CoA + Chenodeoxycholoyl-CoA <=> CoA + 3alpha,7alpha-Dihydroxy-5beta-24-oxocholestanoyl-CoA (R04811, EC 2.3.1.176). Catalysed by sterol carrier protein 2: SCP2.

## C10-C20 isoprenoid biosynthesis, non-plant eukaryotes (module M00367, complete in this genome)
1. Dimethylallyl diphosphate + Isopentenyl diphosphate <=> Geranyl diphosphate. Dimethylallyl diphosphate + Isopentenyl diphosphate <=> Diphosphate + Geranyl diphosphate (R01658, EC 2.5.1.1). Catalysed by farnesyl diphosphate synthase: FDPS (134169932); geranylgeranyl diphosphate synthase, type III: GGPS1 (134173439).
2. Geranyl diphosphate + Isopentenyl diphosphate <=> trans,trans-Farnesyl diphosphate. Geranyl diphosphate + Isopentenyl diphosphate <=> Diphosphate + trans,trans-Farnesyl diphosphate (R02003, EC 2.5.1.10). Catalysed by farnesyl diphosphate synthase: FDPS; geranylgeranyl diphosphate synthase, type III: GGPS1.
3. trans,trans-Farnesyl diphosphate + Isopentenyl diphosphate <=> Geranylgeranyl diphosphate. trans,trans-Farnesyl diphosphate + Isopentenyl diphosphate <=> Diphosphate + Geranylgeranyl diphosphate (R02061, EC 2.5.1.29). Catalysed by geranylgeranyl diphosphate synthase, type III: GGPS1.

## Adenine ribonucleotide biosynthesis, IMP => ADP,ATP (module M00049, complete in this genome)
1. IMP <=> N6-(1,2-Dicarboxyethyl)-AMP. GTP + IMP + L-Aspartate <=> GDP + Orthophosphate + N6-(1,2-Dicarboxyethyl)-AMP (R01135, EC 6.3.4.4). Catalysed by adenylosuccinate synthase: ADSS1 (134168418), ADSS2 (134173390).
2. N6-(1,2-Dicarboxyethyl)-AMP <=> AMP. N6-(1,2-Dicarboxyethyl)-AMP <=> Fumarate + AMP (R01083, EC 4.3.2.2). Catalysed by adenylosuccinate lyase: ADSL (134164565).
3. AMP <=> ADP. ATP + AMP <=> 2 ADP (R00127, EC 2.7.4.3). Catalysed by adenylate kinase: AK6 (134161220).
4. ADP <=> ATP. Reaction R00331.

## Inositol phosphate metabolism, Ins(1,3,4)P3 => phytate (module M00132, complete in this genome)
1. 1D-myo-Inositol 1,3,4-trisphosphate <=> 1D-myo-Inositol 1,3,4,6-tetrakisphosphate. ATP + 1D-myo-Inositol 1,3,4-trisphosphate <=> ADP + 1D-myo-Inositol 1,3,4,6-tetrakisphosphate (R03429, EC 2.7.1.159). Catalysed by inositol-1,3,4-trisphosphate 5/6-kinase / inositol-tetrakisphosphate 1-kinase: ITPK1 (134173745).
2. 1D-myo-Inositol 1,3,4,6-tetrakisphosphate <=> 1D-myo-Inositol 1,3,4,5,6-pentakisphosphate. ATP + 1D-myo-Inositol 1,3,4,6-tetrakisphosphate <=> ADP + 1D-myo-Inositol 1,3,4,5,6-pentakisphosphate (R03478, EC 2.7.1.140). Catalysed by inositol-polyphosphate multikinase: IPMK (134173664).
3. 1D-myo-Inositol 1,3,4,5,6-pentakisphosphate <=> Phytic acid. Phytic acid + ADP <=> 1D-myo-Inositol 1,3,4,5,6-pentakisphosphate + ATP (R05202, EC 2.7.1.158). Catalysed by inositol-pentakisphosphate 2-kinase: IPPK (134169819).

## Glycosaminoglycan biosynthesis, chondroitin sulfate backbone (module M00058, complete in this genome)
1. (Gal)2 (GlcA)1 (Xyl)1 (Ser)1 <=> (Gal)2 (GalNAc)1 (GlcA)1 (Xyl)1 (Ser)1. UDP-N-acetyl-D-galactosamine + G00157 <=> UDP + G00158 (R05929, EC 2.4.1.174). Catalysed by chondroitin sulfate N-acetylgalactosaminyltransferase 1/2: CSGALNACT2 (134161054).
2. (Gal)2 (GalNAc)1 (GlcA)1 (Xyl)1 (Ser)1 <=> (Gal)2 (GalNAc)1 (GlcA)2 (Xyl)1 (Ser)1. UDP-D-glucuronate + G00158 <=> UDP + G00159 (R05931, EC 2.4.1.226). Catalysed by chondroitin polymerizing factor: CHPF (134167576).
3. (Gal)2 (GalNAc)1 (GlcA)2 (Xyl)1 (Ser)1 <=> (Gal)2 (GalNAc)2 (GlcA)2 (Xyl)1 (Ser)1. UDP-N-acetyl-D-galactosamine + G00159 <=> UDP + G00160 (R05932, EC 2.4.1.175). Catalysed by chondroitin polymerizing factor: CHPF.

## Creatine pathway (module M00047, complete in this genome)
1. L-Arginine <=> Guanidinoacetate. L-Arginine + Glycine <=> L-Ornithine + Guanidinoacetate (R00565, EC 2.1.4.1). Catalysed by glycine amidinotransferase: GATM (134169151).
2. Guanidinoacetate <=> Creatine. S-Adenosyl-L-methionine + Guanidinoacetate <=> S-Adenosyl-L-homocysteine + Creatine (R01883, EC 2.1.1.2). Catalysed by guanidinoacetate N-methyltransferase: GAMT (134170957).
3. Creatine <=> Phosphocreatine. ATP + Creatine <=> ADP + Phosphocreatine (R01881, EC 2.7.3.2). Catalysed by creatine kinase: CKMT2 (134161224), CKB (134168399), CKMT1A (134176019).
4. Phosphocreatine <=> Creatinine. Phosphocreatine <=> Creatinine + Orthophosphate (R07420). Non-enzymatic.

## Phosphatidylcholine (PC) biosynthesis, choline => PC (module M00090, complete in this genome)
1. Choline <=> Choline phosphate. ATP + Choline <=> ADP + Choline phosphate (R01021, EC 2.7.1.32). Catalysed by choline/ethanolamine kinase: 134163919, CHKB (134167006).
2. Choline phosphate <=> CDP-choline. CTP + Choline phosphate <=> Diphosphate + CDP-choline (R01890, EC 2.7.7.15). Catalysed by choline-phosphate cytidylyltransferase: PCYT1B (134158295), PCYT1A (134168905).
3. CDP-choline <=> Phosphatidylcholine. CDP-choline + 1,2-Diacyl-sn-glycerol <=> CMP + Phosphatidylcholine (R01321, EC 2.7.8.2). Catalysed by choline/ethanolamine phosphotransferase: CEPT1 (134166840).

## Phosphatidylethanolamine (PE) biosynthesis, ethanolamine => PE (module M00092, complete in this genome)
1. Ethanolamine <=> Ethanolamine phosphate. ATP + Ethanolamine <=> ADP + Ethanolamine phosphate (R01468, EC 2.7.1.82). Catalysed by ethanolamine kinase: ETNK2 (134157014), ETNK1 (134162670); choline/ethanolamine kinase: 134163919, CHKB.
2. Ethanolamine phosphate <=> CDP-ethanolamine. CTP + Ethanolamine phosphate <=> Diphosphate + CDP-ethanolamine (R02038, EC 2.7.7.14). Catalysed by ethanolamine-phosphate cytidylyltransferase: PCYT2 (134167612).
3. CDP-ethanolamine <=> Phosphatidylethanolamine. CDP-ethanolamine + 1,2-Diacyl-sn-glycerol <=> CMP + Phosphatidylethanolamine (R02057, EC 2.7.8.1). Catalysed by choline/ethanolamine phosphotransferase: CEPT1.

## Arginine biosynthesis, ornithine => arginine (module M00844, complete in this genome)
1. Carbamoyl phosphate + L-Ornithine <=> L-Citrulline. Carbamoyl phosphate + L-Ornithine <=> Orthophosphate + L-Citrulline (R01398, EC 2.1.3.3). Catalysed by ornithine carbamoyltransferase: OTC (134166448).
2. L-Citrulline + L-Aspartate <=> N-(L-Arginino)succinate. ATP + L-Citrulline + L-Aspartate <=> AMP + Diphosphate + N-(L-Arginino)succinate (R01954, EC 6.3.4.5). Catalysed by argininosuccinate synthase: ASS1 (134175340).
3. N-(L-Arginino)succinate <=> L-Arginine + Fumarate. N-(L-Arginino)succinate <=> Fumarate + L-Arginine (R01086, EC 4.3.2.1). Catalysed by argininosuccinate lyase: ASL (134162824).

## Betaine metabolism, animals, betaine => glycine (module M00974, complete in this genome)
1. Betaine <=> N,N-Dimethylglycine. Betaine + L-Homocysteine <=> N,N-Dimethylglycine + L-Methionine (R02821, EC 2.1.1.5). Catalysed by betaine-homocysteine S-methyltransferase: 134160430.
2. N,N-Dimethylglycine <=> Sarcosine. N,N-Dimethylglycine + Tetrahydrofolate + Electron-transferring flavoprotein <=> Sarcosine + 5,10-Methylenetetrahydrofolate + Reduced electron-transferring flavoprotein (R01565, EC 1.5.8.4). Catalysed by dimethylglycine dehydrogenase: DMGDH (134160425).
3. Sarcosine <=> Glycine. Sarcosine + Tetrahydrofolate + Electron-transferring flavoprotein <=> Glycine + 5,10-Methylenetetrahydrofolate + Reduced electron-transferring flavoprotein (R00611, EC 1.5.8.3). Catalysed by sarcosine dehydrogenase: SARDH (134175365).

## Polyamine biosynthesis, arginine => ornithine => putrescine (module M00134, complete in this genome)
1. L-Arginine <=> L-Ornithine. L-Arginine + H2O <=> L-Ornithine + Urea (R00551, EC 3.5.3.1). Catalysed by arginase: ARG2 (134163959).
2. L-Ornithine <=> Putrescine. L-Ornithine <=> Putrescine + CO2 (R00670, EC 4.1.1.17). Catalysed by ornithine decarboxylase: ODC1 (134171900).

## Glutathione biosynthesis, glutamate => glutathione (module M00118, complete in this genome)
1. L-Glutamate <=> gamma-L-Glutamyl-L-cysteine. ATP + L-Glutamate + L-Cysteine <=> ADP + Orthophosphate + gamma-L-Glutamyl-L-cysteine (R00894, EC 6.3.2.2). Catalysed by glutamate---cysteine ligase catalytic subunit: GCLC (134167470); glutamate---cysteine ligase regulatory subunit: GCLM (134169735).
2. gamma-L-Glutamyl-L-cysteine <=> Glutathione. ATP + gamma-L-Glutamyl-L-cysteine + Glycine <=> ADP + Orthophosphate + Glutathione (R00497, EC 6.3.2.3). Catalysed by glutathione synthase: GSS (134156222).

## Sphingosine degradation (module M00100, complete in this genome)
1. Sphingosine <=> Sphingosine 1-phosphate. Sphingosine + ATP <=> Sphingosine 1-phosphate + ADP (R01926, EC 2.7.1.91). Catalysed by sphingosine kinase: SPHK1 (134174629).
2. Sphingosine 1-phosphate <=> Ethanolamine phosphate. Sphingosine 1-phosphate <=> Ethanolamine phosphate + Hexadecenal (R06516, EC 4.1.2.27). Catalysed by sphinganine-1-phosphate aldolase: SGPL1 (134160028).

## UDP-Glc biosynthesis, Glc => UDP-Glc (module M00549, complete in this genome)
1. alpha-D-Glucose <=> alpha-D-Glucose 6-phosphate. ATP + alpha-D-Glucose <=> ADP + alpha-D-Glucose 6-phosphate (R01786, EC 2.7.1.2). Catalysed by glucokinase: GCK (134171766).
2. alpha-D-Glucose 6-phosphate <=> D-Glucose 1-phosphate. D-Glucose 1-phosphate <=> alpha-D-Glucose 6-phosphate (R00959, EC 5.4.2.2). Catalysed by phosphoglucomutase: PGM1 (134163036).
3. D-Glucose 1-phosphate <=> UDP-glucose. Reaction R00289.

## Glycosphingolipid biosynthesis, lacto-series, LacCer => Lc4Cer (module M00070, complete in this genome)
1. Lactosylceramide <=> Lc3Cer. UDP-N-acetyl-D-glucosamine + Lactosylceramide <=> UDP + Lc3Cer (R05971, EC 2.4.1.206). Catalysed by beta-1,3-N-acetylglucosaminyltransferase 5: B3GNT5 (134155688).
2. Lc3Cer <=> Lc4Cer. UDP-D-galactose + Lc3Cer <=> UDP + Lc4Cer (R06006, EC 2.4.1.86). Catalysed by beta-1,3-galactosyltransferase 1: B3GALT1 (134156567); beta-1,3-galactosyltransferase 2: B3GALT2 (134174161).

## GDP-L-Fuc biosynthesis, GDP-Man => GDP-L-Fuc (module M01016, complete in this genome)
1. GDP-mannose <=> GDP-4-dehydro-6-deoxy-D-mannose. GDP-mannose <=> GDP-4-dehydro-6-deoxy-D-mannose + H2O (R00888, EC 4.2.1.47). Catalysed by GDPmannose 4,6-dehydratase: GMDS (134163162).
2. GDP-4-dehydro-6-deoxy-D-mannose <=> GDP-L-fucose. GDP-L-fucose + NADP+ <=> GDP-4-dehydro-6-deoxy-D-mannose + NADPH + H+ (R05692, EC 1.1.1.271). Catalysed by GDP-L-fucose synthase: GFUS (134155565).

## N-glycan precursor biosynthesis (module M00055, partly present)
1. Dolichyl phosphate <=> N-Acetyl-D-glucosaminyldiphosphodolichol. Reaction R05969.
2. N-Acetyl-D-glucosaminyldiphosphodolichol <=> N,N'-Chitobiosyldiphosphodolichol. UDP-N-acetyl-D-glucosamine + N-Acetyl-D-glucosaminyldiphosphodolichol <=> UDP + N,N'-Chitobiosyldiphosphodolichol (R05970, EC 2.4.1.141). Catalysed by beta-1,4-N-acetylglucosaminyltransferase: ALG14 (134157311).
3. N,N'-Chitobiosyldiphosphodolichol <=> (GlcNAc)2 (Man)1 (PP-Dol)1. GDP-D-mannose + N,N'-Chitobiosyldiphosphodolichol <=> GDP + G00003 (R05972, EC 2.4.1.142). Catalysed by beta-1,4-mannosyltransferase: ALG1 (134160198).
4. (GlcNAc)2 (Man)1 (PP-Dol)1 <=> (GlcNAc)2 (Man)2 (PP-Dol)1. GDP-D-mannose + G00003 <=> GDP + G00004 (R05973, EC 2.4.1.132). Catalysed by alpha-1,3/alpha-1,6-mannosyltransferase: ALG2 (134165177).
5. (GlcNAc)2 (Man)2 (PP-Dol)1 <=> (GlcNAc)2 (Man)3 (PP-Dol)1. GDP-D-mannose + G00004 <=> GDP + G00005 (R06238, EC 2.4.1.257). Catalysed by alpha-1,3/alpha-1,6-mannosyltransferase: ALG2.
6. (GlcNAc)2 (Man)3 (PP-Dol)1 <=> (GlcNAc)2 (Man)4 (PP-Dol)1. G00005 + GDP-D-mannose <=> G10526 + GDP (R06127, EC 2.4.1.131). Catalysed by alpha-1,2-mannosyltransferase: ALG11 (134163778).
7. (GlcNAc)2 (Man)4 (PP-Dol)1 <=> (GlcNAc)2 (Man)5 (PP-Dol)1. G10526 + GDP-D-mannose <=> G00006 + GDP (R06128, EC 2.4.1.131). Catalysed by alpha-1,2-mannosyltransferase: ALG11.
8. (GlcNAc)2 (Man)5 (PP-Dol)1 <=> (GlcNAc)2 (Man)6 (PP-Dol)1. Reaction R06258.
9. (GlcNAc)2 (Man)6 (PP-Dol)1 <=> (GlcNAc)2 (Man)7 (PP-Dol)1. Dolichyl phosphate D-mannose + G10595 <=> Dolichyl phosphate + G10596 (R06259, EC 2.4.1.259). Catalysed by alpha-1,2-mannosyltransferase: ALG9 (134158590).
10. (GlcNAc)2 (Man)7 (PP-Dol)1 <=> (GlcNAc)2 (Man)8 (PP-Dol)1. Dolichyl phosphate D-mannose + G10596 <=> Dolichyl phosphate + G10597 (R06260, EC 2.4.1.260). Catalysed by alpha-1,6-mannosyltransferase: ALG12 (134171720).
11. (GlcNAc)2 (Man)8 (PP-Dol)1 <=> (GlcNAc)2 (Man)9 (PP-Dol)1. Dolichyl phosphate D-mannose + G10597 <=> Dolichyl phosphate + G00007 (R06261, EC 2.4.1.261). Catalysed by alpha-1,2-mannosyltransferase: ALG9.
12. From the substrate of step 1: Dolichyl phosphate <=> Dolichyl beta-D-glucosyl phosphate. UDP-glucose + Dolichyl phosphate <=> UDP + Dolichyl beta-D-glucosyl phosphate (R01005, EC 2.4.1.117). Catalysed by dolichyl-phosphate beta-glucosyltransferase: ALG5 (134161828).
13. Dolichyl beta-D-glucosyl phosphate + (GlcNAc)2 (Man)9 (PP-Dol)1 <=> (Glc)1 (GlcNAc)2 (Man)9 (PP-Dol)1. Dolichyl D-glucosyl phosphate + G00007 <=> Dolichyl phosphate + G10598 (R06262, EC 2.4.1.267). Catalysed by alpha-1,3-glucosyltransferase: ALG6 (134163038).
14. (Glc)1 (GlcNAc)2 (Man)9 (PP-Dol)1 <=> (Glc)2 (GlcNAc)2 (Man)9 (PP-Dol)1. Dolichyl D-glucosyl phosphate + G10598 <=> Dolichyl phosphate + G10599 (R06263, EC 2.4.1.265). Catalysed by alpha-1,3-glucosyltransferase: ALG8 (134174357).
15. (Glc)2 (GlcNAc)2 (Man)9 (PP-Dol)1 <=> (Glc)3 (GlcNAc)2 (Man)9 (PP-Dol)1. Dolichyl D-glucosyl phosphate + G10599 <=> Dolichyl phosphate + G00008 (R06264, EC 2.4.1.256). Catalysed by alpha-1,2-glucosyltransferase: ALG10 (134173873).

## Citrate cycle (TCA cycle, Krebs cycle) (module M00009, partly present)
1. Acetyl-CoA + Oxaloacetate <=> Citrate. Reaction R00351.
2. Citrate <=> Isocitrate. Reaction R01325 (ACO1, ACO2), as in step 2 of module M00010. Then: Reaction R01900 (ACO1, ACO2), as in step 2 of module M00010. Alternatively: Reaction R01324 (ACO1, ACO2), as in step 2 of module M00010.
3. Isocitrate <=> 2-Oxoglutarate. Reaction R01899 (IDH1, IDH2), as in step 3 of module M00010. Then: Reaction R00268 (IDH1, IDH2), as in step 3 of module M00010. Alternatively: Reaction R00267 (IDH1, IDH2), as in step 3 of module M00010. Alternatively: Reaction R00709 (IDH3A, IDH3B), as in step 3 of module M00010.
4. 2-Oxoglutarate + Enzyme N6-(lipoyl)lysine => [Dihydrolipoyllysine-residue succinyltransferase] S-succinyldihydrolipoyllysine. 2-Oxoglutarate + Thiamin diphosphate <=> 3-Carboxy-1-hydroxypropyl-ThPP + CO2 (R00621, EC 1.2.4.2). Catalysed by 2-oxoglutarate dehydrogenase E1 component: OGDHL (134163716), OGDH (134173375). Then: 3-Carboxy-1-hydroxypropyl-ThPP + Enzyme N6-(lipoyl)lysine <=> [Dihydrolipoyllysine-residue succinyltransferase] S-succinyldihydrolipoyllysine + Thiamin diphosphate (R03316, EC 1.2.4.2). Catalysed by 2-oxoglutarate dehydrogenase E1 component: OGDHL, OGDH. Alternatively: 2-Oxoglutarate + Enzyme N6-(lipoyl)lysine <=> [Dihydrolipoyllysine-residue succinyltransferase] S-succinyldihydrolipoyllysine + CO2 (R01700, EC 1.2.4.2). Catalysed by 2-oxoglutarate dehydrogenase E1 component: OGDHL, OGDH.
5. [Dihydrolipoyllysine-residue succinyltransferase] S-succinyldihydrolipoyllysine => Succinyl-CoA + Enzyme N6-(dihydrolipoyl)lysine. Succinyl-CoA + Enzyme N6-(dihydrolipoyl)lysine <=> CoA + [Dihydrolipoyllysine-residue succinyltransferase] S-succinyldihydrolipoyllysine (R02570, EC 2.3.1.61). Catalysed by 2-oxoglutarate dehydrogenase E2 component (dihydrolipoamide succinyltransferase): DLST (134166492).
6. Enzyme N6-(dihydrolipoyl)lysine <=> Enzyme N6-(lipoyl)lysine. Enzyme N6-(dihydrolipoyl)lysine + NAD+ <=> Enzyme N6-(lipoyl)lysine + NADH + H+ (R07618, EC 1.8.1.4). Catalysed by dihydrolipoyl dehydrogenase: DLD (134173858).
7. Succinyl-CoA <=> Succinate. GTP + Succinate + CoA <=> GDP + Orthophosphate + Succinyl-CoA (R00432, EC 6.2.1.4). Catalysed by succinyl-CoA synthetase alpha subunit: SUCLG1 (134166573); succinyl-CoA synthetase beta subunit: SUCLA2 (134157909), SUCLG2 (134169580). Alternatively: ITP + Succinate + CoA <=> IDP + Orthophosphate + Succinyl-CoA (R00727, EC 6.2.1.4). Catalysed by succinyl-CoA synthetase alpha subunit: SUCLG1; succinyl-CoA synthetase beta subunit: SUCLA2, SUCLG2.
8. Succinate <=> Fumarate. Quinone + Succinate <=> Hydroquinone + Fumarate (R02164, EC 1.3.5.1). Catalysed by succinate dehydrogenase (ubiquinone) cytochrome b560 subunit: SDHC (134170859).
9. Fumarate <=> (S)-Malate. (S)-Malate <=> Fumarate + H2O (R01082, EC 4.2.1.2). Catalysed by fumarate hydratase, class II: FH (134159731).
10. (S)-Malate <=> Oxaloacetate. (S)-Malate + NAD+ <=> Oxaloacetate + NADH + H+ (R00342, EC 1.1.1.37). Catalysed by malate dehydrogenase: MDH2 (134161747).

## Glycolysis (Embden-Meyerhof pathway), glucose => pyruvate (module M00001, partly present)
1. alpha-D-Glucose <=> alpha-D-Glucose 6-phosphate. Reaction R01786 (GCK), as in step 1 of module M00549.
2. alpha-D-Glucose 6-phosphate <=> D-Fructose 6-phosphate. Reaction R13199.
3. D-Fructose 6-phosphate <=> D-Fructose 1,6-bisphosphate. ATP + D-Fructose 6-phosphate <=> ADP + D-Fructose 1,6-bisphosphate (R00756, EC 2.7.1.11). Catalysed by 6-phosphofructokinase 1: PFKL (134157473), PFKP (134165108), PFKM (134168950).
4. D-Fructose 1,6-bisphosphate <=> Glycerone phosphate + D-Glyceraldehyde 3-phosphate (R01068, EC 4.1.2.13). Catalysed by fructose-bisphosphate aldolase, class I: ALDOB (134167384), ALDOC (134169391).
5. Glycerone phosphate <=> D-Glyceraldehyde 3-phosphate. Reaction R01015 (TPI1), as in step 1 of module M00002.
6. D-Glyceraldehyde 3-phosphate <=> 3-Phospho-D-glyceroyl phosphate. Reaction R01061 (GAPDH), as in step 2 of module M00002.
7. 3-Phospho-D-glyceroyl phosphate <=> 3-Phospho-D-glycerate. Reaction R01512 (PGK1), as in step 3 of module M00002.
8. 3-Phospho-D-glycerate <=> 2-Phospho-D-glycerate. Reaction R01518 (PGAM1, BPGM), as in step 4 of module M00002.
9. 2-Phospho-D-glycerate <=> Phosphoenolpyruvate. Reaction R00658 (ENO4), as in step 5 of module M00002.
10. Phosphoenolpyruvate <=> Pyruvate. Reaction R00200 (PKM), as in step 6 of module M00002.

## Cholesterol biosynthesis, FPP => cholesterol (module M00101, partly present)
1. trans,trans-Farnesyl diphosphate <=> Presqualene diphosphate. 2 trans,trans-Farnesyl diphosphate <=> Diphosphate + Presqualene diphosphate (R00702, EC 2.5.1.21). Catalysed by farnesyl-diphosphate farnesyltransferase: FDFT1 (134173980).
2. Presqualene diphosphate <=> Squalene. Presqualene diphosphate + NADPH + H+ <=> Diphosphate + Squalene + NADP+ (R02872, EC 2.5.1.21). Catalysed by farnesyl-diphosphate farnesyltransferase: FDFT1.
3. Squalene <=> (S)-2,3-Epoxysqualene. Squalene + Oxygen + [Reduced NADPH---hemoprotein reductase] <=> (S)-2,3-Epoxysqualene + [Oxidized NADPH---hemoprotein reductase] + H2O (R02874, EC 1.14.14.17). Catalysed by squalene monooxygenase: SQLE (134167893).
4. (S)-2,3-Epoxysqualene <=> Lanosterol (R03199, EC 5.4.99.7). Catalysed by lanosterol synthase: LSS (134155612).
5. Lanosterol <=> 4,4-Dimethyl-5alpha-cholesta-8,14,24-trien-3beta-ol. Reaction R05640.
6. 4,4-Dimethyl-5alpha-cholesta-8,14,24-trien-3beta-ol <=> 14-Demethyllanosterol. 14-Demethyllanosterol + NADP+ <=> 4,4-Dimethyl-5alpha-cholesta-8,14,24-trien-3beta-ol + NADPH + H+ (R05639, EC 1.3.1.70). Catalysed by Delta14-sterol reductase (lamin-B receptor): LBR (134157171).
7. 14-Demethyllanosterol <=> 4alpha-Methylzymosterol-4-carboxylate. 14-Demethyllanosterol + 6 Ferrocytochrome b5 + 3 Oxygen + 6 H+ <=> 4alpha-Methylzymosterol-4-carboxylate + 6 Ferricytochrome b5 + 4 H2O (R07509, EC 1.14.18.9). Catalysed by methylsterol monooxygenase: MSMO1 (134161025).
8. 4alpha-Methylzymosterol-4-carboxylate <=> 3-Keto-4-methylzymosterol. Reaction R07494.
9. 3-Keto-4-methylzymosterol <=> 4alpha-Methylzymosterol. Reaction R07495.
10. 4alpha-Methylzymosterol <=> 4alpha-Carboxy-5alpha-cholesta-8,24-dien-3beta-ol. 4alpha-Methylzymosterol + 6 Ferrocytochrome b5 + 3 Oxygen + 6 H+ <=> 4alpha-Carboxy-5alpha-cholesta-8,24-dien-3beta-ol + 6 Ferricytochrome b5 + 4 H2O (R12403, EC 1.14.18.9). Catalysed by methylsterol monooxygenase: MSMO1.
11. 4alpha-Carboxy-5alpha-cholesta-8,24-dien-3beta-ol <=> Zymosterone. Reaction R12404.
12. Zymosterone <=> Zymosterol. Reaction R12405.
13. Zymosterol <=> 5alpha-Cholest-8-en-3beta-ol. Zymosterol + NADPH + H+ <=> 5alpha-Cholest-8-en-3beta-ol + NADP+ (R07498, EC 1.3.1.72). Catalysed by Delta24-sterol reductase: DHCR24 (134165911).
14. 5alpha-Cholest-8-en-3beta-ol <=> Lathosterol. Reaction R03353.
15. Lathosterol <=> 7-Dehydrocholesterol. Reaction R07215.
16. 7-Dehydrocholesterol <=> Cholesterol. Reaction R01451 or R01456.

## De novo purine biosynthesis, PRPP + glutamine => IMP (module M00048, partly present)
1. 5-Phospho-alpha-D-ribose 1-diphosphate + L-Glutamine <=> 5-Phosphoribosylamine. 5-Phosphoribosylamine + Diphosphate + L-Glutamate <=> L-Glutamine + 5-Phospho-alpha-D-ribose 1-diphosphate + H2O (R01072, EC 2.4.2.14). Catalysed by amidophosphoribosyltransferase: PPAT (134155000).
2. 5-Phosphoribosylamine <=> 5'-Phosphoribosylglycinamide. ATP + 5-Phosphoribosylamine + Glycine <=> ADP + Orthophosphate + 5'-Phosphoribosylglycinamide (R04144, EC 6.3.4.13). Catalysed by phosphoribosylamine--glycine ligase / phosphoribosylglycinamide formyltransferase / phosphoribosylformylglycinamidine cyclo-ligase: 134165439, GART (134165440).
3. 5'-Phosphoribosylglycinamide <=> 5'-Phosphoribosyl-N-formylglycinamide. 10-Formyltetrahydrofolate + 5'-Phosphoribosylglycinamide <=> Tetrahydrofolate + 5'-Phosphoribosyl-N-formylglycinamide (R04325, EC 2.1.2.2). Catalysed by phosphoribosylamine--glycine ligase / phosphoribosylglycinamide formyltransferase / phosphoribosylformylglycinamidine cyclo-ligase: 134165439, GART.
4. 5'-Phosphoribosyl-N-formylglycinamide <=> 2-(Formamido)-N1-(5'-phosphoribosyl)acetamidine. Reaction R04463.
5. 2-(Formamido)-N1-(5'-phosphoribosyl)acetamidine <=> Aminoimidazole ribotide. ATP + 2-(Formamido)-N1-(5'-phosphoribosyl)acetamidine <=> ADP + Orthophosphate + Aminoimidazole ribotide (R04208, EC 6.3.3.1). Catalysed by phosphoribosylamine--glycine ligase / phosphoribosylglycinamide formyltransferase / phosphoribosylformylglycinamidine cyclo-ligase: 134165439, GART.
6. Aminoimidazole ribotide <=> 5-Carboxyamino-1-(5-phospho-D-ribosyl)imidazole. Reaction R07404.
7. 5-Carboxyamino-1-(5-phospho-D-ribosyl)imidazole <=> 1-(5-Phospho-D-ribosyl)-5-amino-4-imidazolecarboxylate. Reaction R07405.
8. 1-(5-Phospho-D-ribosyl)-5-amino-4-imidazolecarboxylate <=> 1-(5'-Phosphoribosyl)-5-amino-4-(N-succinocarboxamide)-imidazole. Reaction R04591.
9. 1-(5'-Phosphoribosyl)-5-amino-4-(N-succinocarboxamide)-imidazole <=> 1-(5'-Phosphoribosyl)-5-amino-4-imidazolecarboxamide. 1-(5'-Phosphoribosyl)-5-amino-4-(N-succinocarboxamide)-imidazole <=> Fumarate + 1-(5'-Phosphoribosyl)-5-amino-4-imidazolecarboxamide (R04559, EC 4.3.2.2). Catalysed by adenylosuccinate lyase: ADSL.
10. 1-(5'-Phosphoribosyl)-5-amino-4-imidazolecarboxamide <=> 1-(5'-Phosphoribosyl)-5-formamido-4-imidazolecarboxamide. 10-Formyltetrahydrofolate + 1-(5'-Phosphoribosyl)-5-amino-4-imidazolecarboxamide <=> Tetrahydrofolate + 1-(5'-Phosphoribosyl)-5-formamido-4-imidazolecarboxamide (R04560, EC 2.1.2.3). Catalysed by phosphoribosylaminoimidazolecarboxamide formyltransferase / IMP cyclohydrolase: ATIC (134155827).
11. 1-(5'-Phosphoribosyl)-5-formamido-4-imidazolecarboxamide <=> IMP. IMP + H2O <=> 1-(5'-Phosphoribosyl)-5-formamido-4-imidazolecarboxamide (R01127, EC 3.5.4.10). Catalysed by phosphoribosylaminoimidazolecarboxamide formyltransferase / IMP cyclohydrolase: ATIC.

## Lysine degradation, lysine => saccharopine => acetoacetyl-CoA (module M00032, partly present)
1. L-Lysine <=> N6-(L-1,3-Dicarboxypropyl)-L-lysine. N6-(L-1,3-Dicarboxypropyl)-L-lysine + NADP+ + H2O <=> L-Lysine + 2-Oxoglutarate + NADPH + H+ (R00716, EC 1.5.1.8). Catalysed by alpha-aminoadipic semialdehyde synthase: AASS (134159097).
2. N6-(L-1,3-Dicarboxypropyl)-L-lysine <=> L-2-Aminoadipate 6-semialdehyde. N6-(L-1,3-Dicarboxypropyl)-L-lysine + NAD+ + H2O <=> L-Glutamate + L-2-Aminoadipate 6-semialdehyde + NADH + H+ (R02313, EC 1.5.1.9). Catalysed by alpha-aminoadipic semialdehyde synthase: AASS.
3. L-2-Aminoadipate 6-semialdehyde <=> L-2-Aminoadipate. Reaction R03102 or R03103.
4. L-2-Aminoadipate <=> 2-Oxoadipate. L-2-Aminoadipate + 2-Oxoglutarate <=> 2-Oxoadipate + L-Glutamate (R01939, EC 2.6.1.39). Catalysed by kynurenine/2-aminoadipate aminotransferase: AADAT (134165683).
5. 2-Oxoadipate + Enzyme N6-(lipoyl)lysine => [Dihydrolipoyllysine-residue succinyltransferase] S-glutaryldihydrolipoyllysine. 2-Oxoadipate + Enzyme N6-(lipoyl)lysine <=> [Dihydrolipoyllysine-residue succinyltransferase] S-glutaryldihydrolipoyllysine + CO2 (R01940, EC 1.2.4.-). Catalysed by 2-oxoadipate dehydrogenase E1 component: DHTKD1 (134161114). Alternatively: 2-Oxoadipate + Thiamin diphosphate <=> 4-Carboxy-1-hydroxybutyryl-ThPP + CO2 (R13166, EC 1.2.4.-). Catalysed by 2-oxoadipate dehydrogenase E1 component: DHTKD1. Then: 4-Carboxy-1-hydroxybutyryl-ThPP + Enzyme N6-(lipoyl)lysine <=> [Dihydrolipoyllysine-residue succinyltransferase] S-glutaryldihydrolipoyllysine + Thiamin diphosphate (R13167, EC 1.2.4.-). Catalysed by 2-oxoadipate dehydrogenase E1 component: DHTKD1.
6. [Dihydrolipoyllysine-residue succinyltransferase] S-glutaryldihydrolipoyllysine => Glutaryl-CoA. Glutaryl-CoA + Enzyme N6-(dihydrolipoyl)lysine <=> CoA + [Dihydrolipoyllysine-residue succinyltransferase] S-glutaryldihydrolipoyllysine (R02571, EC 2.3.1.61). Catalysed by 2-oxoglutarate dehydrogenase E2 component (dihydrolipoamide succinyltransferase): DLST.
- Alternative to steps 5-6: 2-Oxoadipate <=> Glutaryl-CoA. 2-Oxoadipate + CoA + NAD+ <=> Glutaryl-CoA + CO2 + NADH + H+ (R01933, EC 1.2.1.-). Catalysed by dihydrolipoyl dehydrogenase: DLD; 2-oxoglutarate dehydrogenase E2 component (dihydrolipoamide succinyltransferase): DLST; 2-oxoadipate dehydrogenase E1 component: DHTKD1.
7. New starting compound: Enzyme N6-(dihydrolipoyl)lysine <=> Enzyme N6-(lipoyl)lysine. Reaction R07618 (DLD), as in step 6 of module M00009.
8. From the product of step 6: Glutaryl-CoA <=> Crotonoyl-CoA. Reaction R02488.
9. Crotonoyl-CoA <=> (S)-3-Hydroxybutanoyl-CoA. Reaction R03026 (ECHS1, EHHADH, HADHA), as in step 26 of module M00087.
10. (S)-3-Hydroxybutanoyl-CoA <=> Acetoacetyl-CoA. Reaction R01975 (HADH, EHHADH), as in step 27 of module M00087.

## Adenine ribonucleotide degradation, AMP => Urate (module M00958, partly present)
1. AMP <=> IMP. Reaction R00181.
2. IMP <=> Inosine. IMP + H2O <=> Inosine + Orthophosphate (R01126, EC 3.1.3.5). Catalysed by 5'-nucleotidase: 134155051, NT5C2 (134155087), NT5C1B (134157458), 134158957, NT5M (134163807), NT5C1A (134169974), NT5C (134174591).
3. From the substrate of step 1: AMP <=> Adenosine. AMP + H2O <=> Adenosine + Orthophosphate (R00183, EC 3.1.3.5). Catalysed by 5'-nucleotidase: 134155051, NT5C2, NT5C1B, 134158957, NT5M, NT5C1A, NT5C.
4. Adenosine <=> Inosine. Adenosine + H2O <=> Inosine + Ammonia (R01560, EC 3.5.4.4). Catalysed by adenosine deaminase: ADA (134175867).
5. Inosine <=> Hypoxanthine. Reaction R01863.
6. Hypoxanthine <=> Xanthine. Hypoxanthine + NAD+ + H2O <=> Xanthine + NADH + H+ (R01768, EC 1.17.1.4). Catalysed by xanthine dehydrogenase/oxidase: XDH (134157161). Alternatively: Hypoxanthine + Oxygen + H2O <=> Xanthine + Hydrogen peroxide (R01769, EC 1.17.3.2). Catalysed by xanthine dehydrogenase/oxidase: XDH.
7. Xanthine <=> Urate. Xanthine + NAD+ + H2O <=> Urate + NADH + H+ (R02103, EC 1.17.1.4). Catalysed by xanthine dehydrogenase/oxidase: XDH. Alternatively: Xanthine + H2O + Oxygen <=> Urate + Hydrogen peroxide (R02107, EC 1.17.3.2). Catalysed by xanthine dehydrogenase/oxidase: XDH.

## O-glycan biosynthesis, mannose type (core M3) (module M00872, partly present)
1. Dolichyl phosphate D-mannose + [Protein]-L-serine <=> (Man)1 (Ser/Thr)1. Reaction R07620.
2. (Man)1 (Ser/Thr)1 <=> (GlcNAc)1 (Man)1 (Ser/Thr)1. UDP-N-acetyl-D-glucosamine + G13027 <=> UDP + G13087 (R11407, EC 2.4.1.312). Catalysed by protein O-mannose beta-1,4-N-acetylglucosaminyltransferase: POMGNT2 (134164947).
3. (GlcNAc)1 (Man)1 (Ser/Thr)1 <=> O-mannose core M3. G13087 + UDP-N-acetyl-D-galactosamine <=> O-mannose core M3 + UDP (R12292, EC 2.4.1.313). Catalysed by beta-1,3-N-acetylgalactosaminyltransferase 2: B3GALNT2 (134173438).
4. O-mannose core M3 <=> Phospho-core M3. O-mannose core M3 + ATP <=> Phospho-core M3 + ADP (R12293, EC 2.7.1.183). Catalysed by glycoprotein-mannosyl O6-kinase: POMK (134164630).
5. New starting compound: CTP + D-Ribitol 5-phosphate <=> CDP-ribitol. Reaction R02921.
6. CDP-ribitol + Phospho-core M3 <=> (GalNAc)1 (GlcNAc)1 (Man)1 (Rib-ol)1 (P)2 (Ser/Thr)1. Phospho-core M3 + CDP-ribitol <=> G13093 + CMP (R12294, EC 2.7.8.-). Catalysed by fukutin: FKTN (134162976).
7. (GalNAc)1 (GlcNAc)1 (Man)1 (Rib-ol)1 (P)2 (Ser/Thr)1 <=> (GalNAc)1 (GlcNAc)1 (Man)1 (Rib-ol)2 (P)3 (Ser/Thr)1. Reaction R12295.
8. (GalNAc)1 (GlcNAc)1 (Man)1 (Rib-ol)2 (P)3 (Ser/Thr)1 <=> (GalNAc)1 (GlcNAc)1 (Man)1 (Rib-ol)2 (Xyl)1 (P)3 (Ser/Thr)1. Reaction R12244.
9. (GalNAc)1 (GlcNAc)1 (Man)1 (Rib-ol)2 (Xyl)1 (P)3 (Ser/Thr)1 <=> (GalNAc)1 (GlcA)1 (GlcNAc)1 (Man)1 (Rib-ol)2 (Xyl)1 (P)3 (Ser/Thr)1. Reaction R12296.
10. (GalNAc)1 (GlcA)1 (GlcNAc)1 (Man)1 (Rib-ol)2 (Xyl)1 (P)3 (Ser/Thr)1 <=> (GalNAc)1 (GlcA)1 (GlcNAc)1 (Man)1 (Rib-ol)2 (Xyl)2 (P)3 (Ser/Thr)1. G13096 + UDP-D-xylose <=> G13097 + UDP (R12297, EC 2.4.2.-). Catalysed by glycosyltransferase-like protein LARGE: LARGE1 (134155451), LARGE2 (134172592).
11. (GalNAc)1 (GlcA)1 (GlcNAc)1 (Man)1 (Rib-ol)2 (Xyl)2 (P)3 (Ser/Thr)1 <=> (GalNAc)1 (GlcA)2 (GlcNAc)1 (Man)1 (Rib-ol)2 (Xyl)2 (P)3 (Ser/Thr)1. G13097 + UDP-D-glucuronate <=> G13098 + UDP (R12298, EC 2.4.1.-). Catalysed by glycosyltransferase-like protein LARGE: LARGE1, LARGE2.

## Steroid hormone biosynthesis, cholesterol => pregnenolone => progesterone (module M00107, partly present)
1. Cholesterol <=> 20alpha-Hydroxycholesterol. Cholesterol + Oxygen + 2 H+ + 2 Reduced adrenal ferredoxin <=> 20alpha-Hydroxycholesterol + H2O + 2 Oxidized adrenal ferredoxin (R01454, EC 1.14.15.6). Catalysed by cholesterol monooxygenase (side-chain-cleaving): 134160292.
2. 20alpha-Hydroxycholesterol <=> 20alpha,22beta-Dihydroxycholesterol. 20alpha-Hydroxycholesterol + Oxygen + 2 Reduced adrenal ferredoxin + 2 H+ <=> 20alpha,22beta-Dihydroxycholesterol + H2O + 2 Oxidized adrenal ferredoxin (R04854, EC 1.14.15.6). Catalysed by cholesterol monooxygenase (side-chain-cleaving): 134160292.
3. From the substrate of step 1: Cholesterol <=> 22(R)-Hydroxycholesterol. Cholesterol + Oxygen + 2 Reduced adrenal ferredoxin + 2 H+ <=> 22(R)-Hydroxycholesterol + H2O + 2 Oxidized adrenal ferredoxin (R02723, EC 1.14.15.6). Catalysed by cholesterol monooxygenase (side-chain-cleaving): 134160292.
